One subsystem of AGORA2 Escherichia coli P0305260 13, a genome-scale metabolic model of Escherichia coli P0305260 13, version 2.01: 10 reactions and 8 genes.

- Acetyl-CoA + Butanoyl-CoA <=> 3-Oxohexanoyl-CoA + CoA in the cytosol. acetyl-CoA C-acyltransferase (butanoyl-CoA) (r) (EC 2.3.1.16), encoded by (ECP030526013_RS12240 or ECP030526013_RS12860 or ECP030526013_RS20710) or (ECP030526013_RS20710 or ECP030526013_RS12860 or ECP030526013_RS15405 or ECP030526013_RS12240).
- Acetyl-CoA + Hexanoyl-CoA (n-C6:0CoA) <=> 3-Oxooctanoyl-CoA + CoA in the cytosol. acetyl-CoA C-acyltransferase (hexanoyl-CoA) (r) (EC 2.3.1.16), encoded by ECP030526013_RS12240 or ECP030526013_RS12860 or ECP030526013_RS20710.
- Acetyl-CoA + Octanoyl-CoA (n-C8:0CoA) <=> 3-Oxodecanoyl-CoA + CoA in the cytosol. acetyl-CoA C-acyltransferase (octanoyl-CoA) (r) (EC 2.3.1.16), encoded by ECP030526013_RS20710 or ECP030526013_RS12860 or ECP030526013_RS12240.
- Acetyl-CoA + Decanoyl-CoA (n-C10:0CoA) <=> 3-Oxododecanoyl-CoA + CoA in the cytosol. acetyl-CoA C-acyltransferase (decanoyl-CoA) (r) (EC 2.3.1.16), encoded by ECP030526013_RS20710 or ECP030526013_RS12240 or ECP030526013_RS12860.
- Acetyl-CoA + Dodecanoyl-CoA (n-C12:0CoA) <=> 3-Oxotetradecanoyl-CoA + CoA in the cytosol. acetyl-CoA C-acyltransferase (dodecanoyl-CoA) (r) (EC 2.3.1.16), encoded by ECP030526013_RS20710 or ECP030526013_RS12240 or ECP030526013_RS12860.
- Acetyl-CoA + Tetradecanoyl-CoA (n-C14:0CoA) <=> 3-oxopalmitoyl-CoA(4-) + CoA in the cytosol. acetyl-CoA C-acyltransferase (tetradecanoyl-CoA) (r) (EC 2.3.1.16), encoded by ECP030526013_RS20710 or ECP030526013_RS12240 or ECP030526013_RS12860.
- acyl carrier protein + Acetyl-CoA <=> Acetyl-ACP + CoA in the cytosol. Acetyl Coenzyme A Acp Transacylase (EC 2.3.1.38), encoded by ECP030526013_RS06450 and ECP030526013_RS06470.
- gamma-butyrobetainyl-CoA + NAD+ <=> crotonobetainyl-CoA + H+ + NADH in the cytosol. Butyrobetainyl-CoA conversion to crotonobetainyl-CoA, no gene assigned.
- L-Carnitine + crotonobetainyl-CoA <=> L-Carnitinyl-CoA + crotonobetaine in the cytosol. crotonobetainyl-CoA: carnitine CoA transferase (EC 2.8.3.21), encoded by ECP030526013_RS00130.
- acyl carrier protein + Malonyl-CoA <=> CoA + Malonyl-[acyl-carrier protein] in the cytosol. Malonyl Coenzyme A-Acp Transacylase (EC 2.3.1.85), encoded by ECP030526013_RS06455.

Subsystem: Fatty acid oxidation